Carbon fixation pathways in prokaryotes in Lactobacillus casei (strain ATCC 334)
Subsystem of Path2Models BMID000000141645, a genome-scale metabolic model of Lactobacillus casei (strain ATCC 334). It holds 21 reactions and 42 genes.
The model assigns no subsystems; reactions are grouped by the KEGG pathway of their KEGG reaction, so a group may be only a fragment of its pathway. Arrows are two-way because the pipeline did not curate directions.

1. Acetyl-CoA:acetyl-CoA C-acetyltransferase (MNXR341_i), EC 2.3.1.16, 2.3.1.9
   CoA + acetoacetyl-CoA(4-) <-> 2 acetyl-CoA(4-)  (intracellular)
   Genes: LSEI_1787

2. acetyl-CoA:phosphate acetyltransferase (MNXR4502_i), EC 2.3.1.8
   CoA + acetyl phosphate(2-) <-> acetyl-CoA(4-) + phosphate  (intracellular)
   Genes: LSEI_0996 or MetaCyc_GH4S_995_MONOMER or MetaCyc_GH4S_1447_MONOMER

3. Acetyl-CoA:carbon-dioxide ligase (ADP-forming) (MNXR358_i), EC 6.4.1.2
   H(+) + malonyl-CoA(5-) + ADP + phosphate <-> acetyl-CoA(4-) + ATP + bicarbonate  (intracellular)
   Genes: LSEI_2109 or LSEI_2110 or LSEI_2111 or LSEI_2113

4. Pyruvate:carbon-dioxide ligase (ADP-forming) (MNXR4112_i), EC 6.4.1.1
   pyruvate + ATP + bicarbonate <-> H(+) + oxaloacetate + ADP + phosphate  (intracellular)
   Genes: LSEI_1315 or LSEI_1855 or LSEI_1862 or MetaCyc_GH4S_1314_MONOMER

5. phosphate:oxaloacetate carboxy-lyase (adding phosphate;phosphoenolpyruvate-forming) (MNXR4381_i), EC 4.1.1.31
   H(+) + oxaloacetate + phosphate <-> CO(2) + H2O + phosphoenolpyruvate  (intracellular)
   Genes: LSEI_1820

6. pyruvate:ferredoxin 2-oxidoreductase (CoA-acetylating) (MNXR56605_i), EC 1.2.7.-, 1.2.7.1
   H(+) + CO(2) + reduced ferredoxin + acetyl-CoA(4-) <-> CoA + oxidized ferredoxin + pyruvate  (intracellular)
   Genes: LSEI_1305 or LSEI_1306 or LSEI_1307 or LSEI_1308 or LSEI_1410 or LSEI_1446

7. 2-oxoglutarate:ferredoxin oxidoreductase (decarboxylating) (MNXR3972_i), EC 1.2.7.3
   2 H(+) + CO(2) + 2 reduced ferredoxin + succinyl-CoA(5-) <-> CoA + 2 oxidized ferredoxin + 2-oxoglutarate  (intracellular)
   Genes: LSEI_1308 or LSEI_1446

8. ATP:pyruvate,phosphate phosphotransferase (MNXR4389_i), EC 2.7.9.1
   pyruvate + ATP + phosphate <-> H(+) + diphosphate(3-) + AMP + phosphoenolpyruvate  (intracellular)
   Genes: LSEI_2334 or MetaCyc_GH4S_2332_MONOMER

9. ATP:pyruvate,water phosphotransferase (MNXR4414_i), EC 2.7.9.2
   H2O + pyruvate + ATP <-> 2 H(+) + AMP + phosphoenolpyruvate + phosphate  (intracellular)
   Genes: LSEI_1365 or MetaCyc_GH4S_2332_MONOMER

10. Acetate:CoA ligase (AMP-forming) (MNXR453_i), EC 6.2.1.1
   diphosphate(3-) + AMP + acetyl-CoA(4-) <-> CoA + acetate + ATP  (intracellular)
   Genes: MetaCyc_GH4S_2448_MONOMER

11. ATP:acetate phosphotransferase (MNXR390_i), EC 2.7.2.1, 2.7.2.15
   acetyl phosphate(2-) + ADP <-> acetate + ATP  (intracellular)
   Genes: LSEI_0166 or LSEI_2172 or MetaCyc_GH4S_166_MONOMER or MetaCyc_GH4S_2170_MONOMER

12. acetyl-CoA:oxaloacetate C-acetyltransferase [(pro-S)-carboxymethyl-forming, ADP-phosphorylating] (MNXR389_i), EC 2.3.3.8, 4.1.3.6
   CoA + citrate + ATP <-> acetyl-CoA(4-) + oxaloacetate + ADP + phosphate  (intracellular)
   Genes: LSEI_1857 or LSEI_1858 or LSEI_1859

13. (S)-malate:NAD+ oxidoreductase (MNXR3464_i), EC 1.1.1.299, 1.1.1.37, 1.1.1.38
   H(+) + NADH(2-) + oxaloacetate <-> NAD(+) + (S)-malate  (intracellular)
   Genes: MetaCyc_GH4S_2863_MONOMER

14. (S)-malate hydro-lyase (fumarate-forming) (MNXR2338_i), EC 4.2.1.2
   H2O + fumarate(2-) <-> (S)-malate  (intracellular)
   Genes: LSEI_2410 or MetaCyc_GH4S_2407_MONOMER

15. 5-methyltetrahydrofolate:NAD+ oxidoreductase (MNXR3644_i), EC 1.5.1.20
   H(+) + NADH(2-) + (6R)-5,10-methylenetetrahydrofolate <-> 5-methyltetrahydrofolate(2-) + NAD(+)  (intracellular)
   Genes: LSEI_0624 or MetaCyc_GH4S_623_MONOMER

16. Succinate:(acceptor) oxidoreductase (MNXR55430_i), EC 1.3.5.1, 1.3.99.1
   H(+) + succinate(2-) + FAD <-> H(+) + FADH2 + fumarate(2-)  (intracellular)
   Genes: LSEI_0322

17. 5,10-methylenetetrahydrofolate:NADP+ oxidoreductase (MNXR3642_i), EC 1.5.1.5
   (6R)-5,10-methylenetetrahydrofolate + NADP(+) <-> (6R)-5,10-methenyltetrahydrofolate + NADPH  (intracellular)
   Genes: LSEI_1639 or MetaCyc_GH4S_1638_MONOMER

18. 5,10-Methenyltetrahydrofolate 5-hydrolase (decyclizing) (MNXR3641_i), EC 3.5.4.9, 6.3.4.3
   H2O + (6R)-5,10-methenyltetrahydrofolate <-> H(+) + 10-formyltetrahydrofolate(2-)  (intracellular)
   Genes: LSEI_1639 or MetaCyc_GH4S_1638_MONOMER

19. Formate:tetrahydrofolate ligase (ADP-forming) (MNXR2319_i), EC 3.5.4.9, 6.3.4.3
   ATP + formate + (6S)-5,6,7,8-tetrahydrofolate <-> 10-formyltetrahydrofolate(2-) + ADP + phosphate  (intracellular)
   Genes: LSEI_1460 or LSEI_1747 or LSEI_1748 or MetaCyc_GH4S_1459_MONOMER

20. (S)-3-Hydroxybutanoyl-CoA hydro-lyase (MNXR1863_i), EC 4.2.1.-, 4.2.1.116, 4.2.1.17, 4.2.1.55
   H2O + crotonoyl-CoA(4-) <-> (S)-3-hydroxybutanoyl-CoA(4-)  (intracellular)

21. citrate hydro-lyase (cis-aconitate-forming) (MNXR443_i), EC 4.2.1.3, 4.2.1.4
   H2O + cis-aconitate(3-) <-> citrate  (intracellular)